# Nucleotide metabolism - Edwardsiella tarda
KEGG pathway etd01232
Organism: Edwardsiella tarda (Prokaryotes > Bacteria > Enterobacteria > Edwardsiella)
Genes are placed on KEGG's reference pathway by orthology. The organism may not use every step.
Class: Pathway map

[Deoxyribonucleotide biosynthesis, ADP/GDP/CDP/UDP => dATP/dGTP/dCTP/dUTP (module M00053, complete in this genome)]
Step 1: ADP => dADP. dADP + Thioredoxin disulfide + H2O <=> Thioredoxin + ADP (R02017, EC 1.17.4.1). Catalysed by ribonucleoside-diphosphate reductase alpha chain: ETAF_2110; ribonucleoside-diphosphate reductase beta chain: ETAF_2111.
Step 2: dADP <=> dATP. ATP + dADP <=> ADP + dATP (R01137, EC 2.7.4.6). Catalysed by nucleoside-diphosphate kinase: ETAF_2545.
Step 3: New starting compound: GDP => dGDP. dGDP + Thioredoxin disulfide + H2O <=> GDP + Thioredoxin (R02019, EC 1.17.4.1). Catalysed by ribonucleoside-diphosphate reductase alpha chain: ETAF_2110; ribonucleoside-diphosphate reductase beta chain: ETAF_2111.
Step 4: dGDP <=> dGTP. ATP + dGDP <=> ADP + dGTP (R01857, EC 2.7.4.6). Catalysed by nucleoside-diphosphate kinase: ETAF_2545.
Step 5: New starting compound: CDP => dCDP. dCDP + Thioredoxin disulfide + H2O <=> Thioredoxin + CDP (R02024, EC 1.17.4.1). Catalysed by ribonucleoside-diphosphate reductase alpha chain: ETAF_2110; ribonucleoside-diphosphate reductase beta chain: ETAF_2111.
Step 6: dCDP <=> dCTP. ATP + dCDP <=> ADP + dCTP (R02326, EC 2.7.4.6). Catalysed by nucleoside-diphosphate kinase: ETAF_2545.
Step 7: New starting compound: UDP <=> dUDP. dUDP + Thioredoxin disulfide + H2O <=> Thioredoxin + UDP (R02018, EC 1.17.4.1). Catalysed by ribonucleoside-diphosphate reductase alpha chain: ETAF_2110; ribonucleoside-diphosphate reductase beta chain: ETAF_2111.
Step 8: dUDP <=> dUTP. ATP + dUDP <=> ADP + dUTP (R02331, EC 2.7.4.6). Catalysed by nucleoside-diphosphate kinase: ETAF_2545.

[Pyrimidine deoxyribonucleotide biosynthesis, UDP => dTTP (module M00938, complete in this genome)]
Step 1: UDP <=> dUDP. Reaction R02018 (ETAF_2110, ETAF_2111), as in step 7 of module M00053.
Step 2: dUDP <=> dUTP. Reaction R02331 (ETAF_2545), as in step 8 of module M00053.
Step 3: dUTP => dUMP. dUTP + H2O <=> dUMP + Diphosphate (R02100, EC 3.6.1.23). Catalysed by dUTP diphosphatase: ETAF_0037.
Step 4: dUMP => dTMP. dUMP + 5,10-Methylenetetrahydrofolate <=> Dihydrofolate + dTMP (R02101, EC 2.1.1.45). Catalysed by thymidylate synthase: ETAF_0645.
Step 5: dTMP => dTDP. ATP + dTMP <=> ADP + dTDP (R02094, EC 2.7.4.9). Catalysed by dTMP kinase: ETAF_1893.
Step 6: dTDP <=> dTTP. ATP + dTDP <=> ADP + dTTP (R02093, EC 2.7.4.6). Catalysed by nucleoside-diphosphate kinase: ETAF_2545.

[Guanine ribonucleotide biosynthesis, IMP => GDP,GTP (module M00050, complete in this genome)]
Step 1: IMP => Xanthosine 5'-phosphate. IMP + NAD+ + H2O <=> Xanthosine 5'-phosphate + NADH + H+ (R01130, EC 1.1.1.205). Catalysed by IMP dehydrogenase: ETAF_2526.
Step 2: Xanthosine 5'-phosphate => GMP. ATP + Xanthosine 5'-phosphate + Ammonia <=> AMP + Diphosphate + GMP (R01230, EC 6.3.5.2). Catalysed by GMP synthase (glutamine-hydrolysing): ETAF_2525. Alternatively: ATP + Xanthosine 5'-phosphate + L-Glutamine + H2O <=> AMP + Diphosphate + GMP + L-Glutamate (R01231, EC 6.3.5.2). Catalysed by GMP synthase (glutamine-hydrolysing): ETAF_2525.
Step 3: GMP <=> GDP. ATP + GMP <=> ADP + GDP (R00332, EC 2.7.4.8). Catalysed by guanylate kinase: ETAF_0031.
Step 4: GDP <=> GTP. ATP + GDP <=> ADP + GTP (R00330, EC 2.7.4.6). Catalysed by nucleoside-diphosphate kinase: ETAF_2545.

[Pyrimidine ribonucleotide biosynthesis, UMP => UDP/UTP,CDP/CTP (module M00052, complete in this genome)]
Step 1: UMP <=> UDP. ATP + UMP <=> ADP + UDP (R00158, EC 2.7.4.22). Catalysed by uridylate kinase: ETAF_0681.
Step 2: UDP <=> UTP. ATP + UDP <=> ADP + UTP (R00156, EC 2.7.4.6). Catalysed by nucleoside-diphosphate kinase: ETAF_2545.
Step 3: UTP => CTP. ATP + UTP + Ammonia <=> ADP + Orthophosphate + CTP (R00571, EC 6.3.4.2). Catalysed by CTP synthase: ETAF_2446. Alternatively: ATP + UTP + L-Glutamine + H2O <=> ADP + Orthophosphate + CTP + L-Glutamate (R00573, EC 6.3.4.2). Catalysed by CTP synthase: ETAF_2446.
Step 4: CTP <=> CDP. ATP + CDP <=> ADP + CTP (R00570, EC 2.7.4.6). Catalysed by nucleoside-diphosphate kinase: ETAF_2545.

[Adenine ribonucleotide degradation, AMP => Urate (module M00958, complete in this genome)]
Step 1: AMP => IMP. Reaction R00181. No gene is listed for this step.
Step 2: IMP => Inosine. IMP + H2O <=> Inosine + Orthophosphate (R01126, EC 3.1.3.5, 3.1.3.-). Catalysed by 5'-nucleotidase: nagD (ETAF_2361); 5'/3'-nucleotidase: surE (ETAF_2612); 5'-nucleotidase / UDP-sugar diphosphatase: UDP-sugar hydrolase (ETAF_0962); GMP/IMP 5'-nucleotidase: ETAF_2960.
Step 3: From the substrate of step 1: AMP => Adenosine. AMP + H2O <=> Adenosine + Orthophosphate (R00183, EC 3.1.3.5). Catalysed by 5'-nucleotidase: nagD; 5'/3'-nucleotidase: surE; 5'-nucleotidase / UDP-sugar diphosphatase: UDP-sugar hydrolase.
Step 4: Adenosine => Inosine. Adenosine + H2O <=> Inosine + Ammonia (R01560, EC 3.5.4.4). Catalysed by adenosine deaminase: ETAF_1542; purine-nucleoside/S-methyl-5'-thioadenosine phosphorylase / adenosine deaminase: ETAF_2568.
Step 5: Inosine <=> Hypoxanthine. Inosine + Orthophosphate <=> Hypoxanthine + alpha-D-Ribose 1-phosphate (R01863, EC 2.4.2.1). Catalysed by purine-nucleoside phosphorylase: ETAF_2519; purine-nucleoside phosphorylase: ETAF_0440; purine-nucleoside/S-methyl-5'-thioadenosine phosphorylase / adenosine deaminase: ETAF_2568; purine/pyrimidine-nucleoside phosphorylase: yaiE (ETAF_0999).
Step 6: Hypoxanthine => Xanthine. Hypoxanthine + NAD+ + H2O <=> Xanthine + NADH + H+ (R01768, EC 1.17.1.4). Catalysed by xanthine dehydrogenase molybdenum-binding subunit: ETAF_0537; xanthine dehydrogenase FAD-binding subunit: ETAF_0536; xanthine dehydrogenase iron-sulfur-binding subunit: ETAF_0535.
Step 7: Xanthine => Urate. Xanthine + NAD+ + H2O <=> Urate + NADH + H+ (R02103, EC 1.17.1.4). Catalysed by xanthine dehydrogenase molybdenum-binding subunit: ETAF_0537; xanthine dehydrogenase FAD-binding subunit: ETAF_0536; xanthine dehydrogenase iron-sulfur-binding subunit: ETAF_0535.

[Adenine ribonucleotide biosynthesis, IMP => ADP,ATP (module M00049, complete in this genome)]
Step 1: IMP => N6-(1,2-Dicarboxyethyl)-AMP. GTP + IMP + L-Aspartate <=> GDP + Orthophosphate + N6-(1,2-Dicarboxyethyl)-AMP (R01135, EC 6.3.4.4). Catalysed by adenylosuccinate synthase: ETAF_0312.
Step 2: N6-(1,2-Dicarboxyethyl)-AMP => AMP. N6-(1,2-Dicarboxyethyl)-AMP <=> Fumarate + AMP (R01083, EC 4.3.2.2). Catalysed by adenylosuccinate lyase: ETAF_1855.
Step 3: AMP <=> ADP. ATP + AMP <=> 2 ADP (R00127, EC 2.7.4.3). Catalysed by adenylate kinase: ETAF_0955.
Step 4: ADP <=> ATP. ATP + NDP <=> ADP + Nucleoside triphosphate (R00331, EC 2.7.4.6). Catalysed by nucleoside-diphosphate kinase: ETAF_2545.

[Guanine ribonucleotide degradation, GMP => Urate (module M00959, complete in this genome)]
Step 1: GMP => Guanosine. GMP + H2O <=> Guanosine + Orthophosphate (R01227, EC 3.1.3.5, 3.1.3.-). Catalysed by 5'-nucleotidase: nagD; 5'/3'-nucleotidase: surE; 5'-nucleotidase / UDP-sugar diphosphatase: UDP-sugar hydrolase; GMP/IMP 5'-nucleotidase: ETAF_2960.
Step 2: Guanosine <=> Guanine. Guanosine + Orthophosphate <=> Guanine + alpha-D-Ribose 1-phosphate (R02147, EC 2.4.2.1). Catalysed by purine-nucleoside phosphorylase: ETAF_2519; purine-nucleoside phosphorylase: ETAF_0440; purine-nucleoside/S-methyl-5'-thioadenosine phosphorylase / adenosine deaminase: ETAF_2568; purine/pyrimidine-nucleoside phosphorylase: yaiE.
Step 3: Guanine => Xanthine. Guanine + H2O <=> Xanthine + Ammonia (R01676, EC 3.5.4.3). Catalysed by guanine deaminase: ETAF_0797, ETAF_2855.
Step 4: Xanthine => Urate. Reaction R02103 (ETAF_0537, ETAF_0536, ETAF_0535), as in step 7 of module M00958.

[Further reactions]
- AMP => Adenine. AMP + H2O <=> Adenine + D-Ribose 5-phosphate (R00182, EC 3.2.2.4). Catalysed by AMP nucleosidase: ETAF_1691; pyrimidine/purine-5'-nucleotide nucleosidase: ETAF_0665.
- Adenine <=> AMP. AMP + Diphosphate <=> Adenine + 5-Phospho-alpha-D-ribose 1-diphosphate (R00190, EC 2.4.2.7). Catalysed by adenine phosphoribosyltransferase: ETAF_0950.
- Adenine => Hypoxanthine. Adenine + H2O <=> Hypoxanthine + Ammonia (R01244, EC 3.5.4.2). Catalysed by adenine deaminase: ETAF_3204.
- Hypoxanthine => IMP. IMP + Diphosphate <=> Hypoxanthine + 5-Phospho-alpha-D-ribose 1-diphosphate (R01132, EC 2.4.2.8). Catalysed by hypoxanthine phosphoribosyltransferase: ETAF_0613.
- GMP => IMP. IMP + Ammonia + NADP+ <=> GMP + NADPH + H+ (R01134, EC 1.7.1.7). Catalysed by GMP reductase: ETAF_0596.
- dGTP => Deoxyguanosine. dGTP + H2O <=> Deoxyguanosine + Triphosphate (R01856, EC 3.1.5.1). Catalysed by dGTPase: ETAF_2512.
- dGMP => Deoxyguanosine. dGMP + H2O <=> Deoxyguanosine + Orthophosphate (R01968, EC 3.1.3.5, 3.1.3.89). Catalysed by 5'-nucleotidase: nagD; 5'/3'-nucleotidase: surE; 5'-deoxynucleotidase: yfbR (ETAF_2163); 5'-nucleotidase / UDP-sugar diphosphatase: UDP-sugar hydrolase.
- Deoxyguanosine <=> Guanine. Deoxyguanosine + Orthophosphate <=> Guanine + 2-Deoxy-D-ribose 1-phosphate (R01969, EC 2.4.2.1). Catalysed by purine-nucleoside phosphorylase: ETAF_2519; purine-nucleoside phosphorylase: ETAF_0440.
- Guanine => GMP. GMP + Diphosphate <=> Guanine + 5-Phospho-alpha-D-ribose 1-diphosphate (R01229, EC 2.4.2.22, 2.4.2.8). Catalysed by hypoxanthine phosphoribosyltransferase: ETAF_0613; xanthine phosphoribosyltransferase: ETAF_0735.
- dGMP <=> dGDP. ATP + dGMP <=> ADP + dGDP (R02090, EC 2.7.4.8). Catalysed by guanylate kinase: ETAF_0031.
- CMP => Cytosine. CMP + H2O <=> Cytosine + D-Ribose 5-phosphate (R00510, EC 3.2.2.10). Catalysed by pyrimidine/purine-5'-nucleotide nucleosidase: ETAF_0665.
- Cytosine => Uracil. Cytosine + H2O <=> Uracil + Ammonia (R00974, EC 3.5.4.1). Catalysed by cytosine/creatinine deaminase: ETAF_2942.
- Uracil => UMP. UMP + Diphosphate <=> Uracil + 5-Phospho-alpha-D-ribose 1-diphosphate (R00966, EC 2.4.2.9). Catalysed by uracil phosphoribosyltransferase: ETAF_1014.
- UMP => Uridine. UMP + H2O <=> Uridine + Orthophosphate (R00963, EC 3.1.3.5, 3.1.3.-). Catalysed by 5'-nucleotidase: nagD; 5'/3'-nucleotidase: surE; pyrimidine 5'-nucleotidase: yjjG (ETAF_0873); 5'-nucleotidase / UDP-sugar diphosphatase: UDP-sugar hydrolase.
- Uridine => UMP. ATP + Uridine <=> ADP + UMP (R00964, EC 2.7.1.48). Catalysed by uridine kinase: ETAF_1108.
- UMP => Uracil. UMP + H2O <=> Uracil + D-Ribose 5-phosphate (R12955, EC 3.2.2.10). Catalysed by pyrimidine/purine-5'-nucleotide nucleosidase: ETAF_0665.
- Uridine => UMP. GTP + Uridine <=> GDP + UMP (R00968, EC 2.7.1.48). Catalysed by uridine kinase: ETAF_1108.
- Uridine => Uracil. Uridine + H2O <=> Uracil + D-Ribose (R01080, EC 3.2.2.3, 3.2.2.8). Catalysed by pyrimidine-specific ribonucleoside hydrolase: ETAF_2375.
- Uridine <=> Uracil. Uridine + Orthophosphate <=> Uracil + alpha-D-Ribose 1-phosphate (R01876, EC 2.4.2.2, 2.4.2.3). Catalysed by uridine phosphorylase: ETAF_0116, ETAF_2710; purine/pyrimidine-nucleoside phosphorylase: yaiE.
- CMP => Cytidine. CMP + H2O <=> Cytidine + Orthophosphate (R00511, EC 3.1.3.5, 3.1.3.-). Catalysed by 5'-nucleotidase: nagD; 5'/3'-nucleotidase: surE; pyrimidine 5'-nucleotidase: yjjG; 5'-nucleotidase / UDP-sugar diphosphatase: UDP-sugar hydrolase.
- Cytidine => CMP. ATP + Cytidine <=> ADP + CMP (R00513, EC 2.7.1.48). Catalysed by uridine kinase: ETAF_1108.
- CMP <=> CDP. ATP + CMP <=> ADP + CDP (R00512, EC 2.7.4.25). Catalysed by CMP/dCMP kinase: ETAF_1968.
- Cytidine => CMP. GTP + Cytidine <=> GDP + CMP (R00517, EC 2.7.1.48). Catalysed by uridine kinase: ETAF_1108.
- Cytidine => Uridine. Cytidine + H2O <=> Uridine + Ammonia (R01878, EC 3.5.4.5). Catalysed by cytidine deaminase: ETAF_1084.
- Cytidine => Cytosine. Cytidine + H2O <=> Cytosine + D-Ribose (R02137, EC 3.2.2.8). Catalysed by pyrimidine-specific ribonucleoside hydrolase: ETAF_2375.
- Cytidine <=> Cytosine. Cytidine + Orthophosphate <=> Cytosine + alpha-D-Ribose 1-phosphate (R02296, EC 2.4.2.2). Catalysed by purine/pyrimidine-nucleoside phosphorylase: yaiE.
- dCTP => dCMP. dCTP + H2O <=> dCMP + Diphosphate (R01668, EC 3.6.1.65). Catalysed by (d)CTP diphosphatase: ETAF_1388.
- dUMP => dUDP. ATP + dUMP <=> ADP + dUDP (R02098, EC 2.7.4.9). Catalysed by dTMP kinase: ETAF_1893.
- dUMP => Deoxyuridine. dUMP + H2O <=> Deoxyuridine + Orthophosphate (R02102, EC 3.1.3.5, 3.1.3.89, 3.1.3.-). Catalysed by 5'-nucleotidase: nagD; 5'/3'-nucleotidase: surE; 5'-deoxynucleotidase: yfbR; pyrimidine 5'-nucleotidase: yjjG; 5'-nucleotidase / UDP-sugar diphosphatase: UDP-sugar hydrolase.
- Deoxyuridine => dUMP. ATP + Deoxyuridine <=> ADP + dUMP (R02099, EC 2.7.1.21). Catalysed by thymidine kinase: ETAF_1396.
- dCMP => Deoxycytidine. dCMP + H2O <=> Deoxycytidine + Orthophosphate (R01664, EC 3.1.3.5, 3.1.3.89, 3.1.3.-). Catalysed by 5'-nucleotidase: nagD; 5'/3'-nucleotidase: surE; 5'-deoxynucleotidase: yfbR; pyrimidine 5'-nucleotidase: yjjG; 5'-nucleotidase / UDP-sugar diphosphatase: UDP-sugar hydrolase.
- dCMP <=> dCDP. ATP + dCMP <=> ADP + dCDP (R01665, EC 2.7.4.25). Catalysed by CMP/dCMP kinase: ETAF_1968.
- Deoxycytidine => Deoxyuridine. Deoxycytidine + H2O <=> Deoxyuridine + Ammonia (R02485, EC 3.5.4.5). Catalysed by cytidine deaminase: ETAF_1084.
- dCTP => dUTP. dCTP + H2O <=> dUTP + Ammonia (R02325, EC 3.5.4.13). Catalysed by dCTP deaminase: ETAF_1110.
- dTMP => Thymidine. dTMP + H2O <=> Thymidine + Orthophosphate (R01569, EC 3.1.3.5, 3.1.3.89, 3.1.3.-). Catalysed by 5'-nucleotidase: nagD; 5'/3'-nucleotidase: surE; 5'-deoxynucleotidase: yfbR; pyrimidine 5'-nucleotidase: yjjG; 5'-nucleotidase / UDP-sugar diphosphatase: UDP-sugar hydrolase.
- Thymidine => dTMP. ATP + Thymidine <=> ADP + dTMP (R01567, EC 2.7.1.21). Catalysed by thymidine kinase: ETAF_1396.
- dTMP => Thymine. dTMP + H2O <=> Thymine + 2-Deoxy-D-ribose 1-phosphate (R12956, EC 3.2.2.10). Catalysed by pyrimidine/purine-5'-nucleotide nucleosidase: ETAF_0665.
- Thymidine <=> Thymine. Thymidine + Orthophosphate <=> Thymine + 2-Deoxy-D-ribose 1-phosphate (R01570, EC 2.4.2.2, 2.4.2.4). Catalysed by thymidine phosphorylase: ETAF_0438; purine/pyrimidine-nucleoside phosphorylase: yaiE.
- dTTP => dTMP. dTTP + H2O <=> dTMP + Diphosphate (R11323, EC 3.6.1.9, 3.6.1.-). Catalysed by nucleoside triphosphate diphosphatase: mazG (ETAF_2447); nucleoside triphosphate pyrophosphatase: ETAF_2829.
- Inosine <=> IMP. ATP + Inosine <=> ADP + IMP (R01131, EC 2.7.1.73). Catalysed by inosine kinase: ETAF_0957.
- Adenosine <=> Adenine. Adenosine + Orthophosphate <=> Adenine + alpha-D-Ribose 1-phosphate (R01561, EC 2.4.2.1). Catalysed by purine-nucleoside phosphorylase: ETAF_2519; purine-nucleoside phosphorylase: ETAF_0440; purine-nucleoside/S-methyl-5'-thioadenosine phosphorylase / adenosine deaminase: ETAF_2568; purine/pyrimidine-nucleoside phosphorylase: yaiE.
- Xanthine => Xanthosine 5'-phosphate. Xanthosine 5'-phosphate + Diphosphate <=> Xanthine + 5-Phospho-alpha-D-ribose 1-diphosphate (R02142, EC 2.4.2.22, 2.4.2.8). Catalysed by hypoxanthine phosphoribosyltransferase: ETAF_0613; xanthine phosphoribosyltransferase: ETAF_0735.
- Xanthosine 5'-phosphate => Xanthosine. Xanthosine 5'-phosphate + H2O <=> Xanthosine + Orthophosphate (R02719, EC 3.1.3.5). Catalysed by 5'-nucleotidase: nagD; 5'/3'-nucleotidase: surE; 5'-nucleotidase / UDP-sugar diphosphatase: UDP-sugar hydrolase.
- Xanthosine <=> Xanthine. Xanthosine + Orthophosphate <=> Xanthine + alpha-D-Ribose 1-phosphate (R02297, EC 2.4.2.1). Catalysed by purine-nucleoside phosphorylase: ETAF_2519; purine-nucleoside phosphorylase: ETAF_0440; purine/pyrimidine-nucleoside phosphorylase: yaiE.
- ATP => AMP. ATP + H2O <=> AMP + Diphosphate (R00087, EC 3.6.1.9). Catalysed by nucleoside triphosphate diphosphatase: mazG.
- ATP => dATP. ATP + Formate <=> dATP + CO2 + H2O (R11634, EC 1.1.98.6). Catalysed by ribonucleoside-triphosphate reductase (formate): ETAF_0378.
- GTP => GMP. GTP + H2O <=> GMP + Diphosphate (R00426, EC 3.6.1.9). Catalysed by nucleoside triphosphate diphosphatase: mazG.
- GTP => dGTP. GTP + Formate <=> dGTP + CO2 + H2O (R11633, EC 1.1.98.6). Catalysed by ribonucleoside-triphosphate reductase (formate): ETAF_0378.
- UTP => UMP. UTP + H2O <=> UMP + Diphosphate (R00662, EC 3.6.1.9, 3.6.1.-). Catalysed by nucleoside triphosphate diphosphatase: mazG; nucleoside triphosphate pyrophosphatase: ETAF_2829; UTP pyrophosphatase: ETAF_0397.
- UTP => dUTP. UTP + Formate <=> dUTP + CO2 + H2O (R11635, EC 1.1.98.6). Catalysed by ribonucleoside-triphosphate reductase (formate): ETAF_0378.
- CTP => CMP. CTP + H2O <=> CMP + Diphosphate (R00515, EC 3.6.1.65, 3.6.1.9, 3.6.1.-). Catalysed by nucleoside triphosphate diphosphatase: mazG; nucleoside triphosphate pyrophosphatase: ETAF_2829; (d)CTP diphosphatase: ETAF_1388.
- CTP => dCTP. CTP + Formate <=> dCTP + CO2 + H2O (R11636, EC 1.1.98.6). Catalysed by ribonucleoside-triphosphate reductase (formate): ETAF_0378.
- Guanosine <=> GMP. ATP + Guanosine <=> ADP + GMP (R01228, EC 2.7.1.73). Catalysed by inosine kinase: ETAF_0957.
- XTP => Xanthosine 5'-phosphate. XTP + H2O <=> Xanthosine 5'-phosphate + Diphosphate (R02720, EC 3.6.1.66). Catalysed by XTP/dITP diphosphohydrolase: rdgB (ETAF_0235).
- dIDP <=> dITP. ATP + dIDP <=> ADP + dITP (R03530, EC 2.7.4.6). Catalysed by nucleoside-diphosphate kinase: ETAF_2545.
- dITP => 2'-Deoxyinosine 5'-phosphate. dITP + H2O <=> 2'-Deoxyinosine 5'-phosphate + Diphosphate (R03531, EC 3.6.1.66). Catalysed by XTP/dITP diphosphohydrolase: rdgB.
- 2'-Deoxyinosine 5'-phosphate => Deoxyinosine. 2'-Deoxyinosine 5'-phosphate + H2O <=> Deoxyinosine + Orthophosphate (R12958, EC 3.1.3.5, 3.1.3.89). Catalysed by 5'-nucleotidase: nagD; 5'/3'-nucleotidase: surE; 5'-deoxynucleotidase: yfbR; 5'-nucleotidase / UDP-sugar diphosphatase: UDP-sugar hydrolase.
- Deoxyinosine <=> Hypoxanthine. Deoxyinosine + Orthophosphate <=> Hypoxanthine + 2-Deoxy-D-ribose 1-phosphate (R02748, EC 2.4.2.1). Catalysed by purine-nucleoside phosphorylase: ETAF_2519; purine-nucleoside phosphorylase: ETAF_0440.
- XTP => XDP. XTP + H2O <=> XDP + Orthophosphate (R12589, EC 3.6.1.73). Catalysed by inosine/xanthosine triphosphatase: ETAF_0494.
- ITP => IDP. ITP + H2O <=> IDP + Orthophosphate (R00719, EC 3.6.1.73). Catalysed by inosine/xanthosine triphosphatase: ETAF_0494.
- IDP <=> ITP. ATP + IDP <=> ADP + ITP (R00722, EC 2.7.4.6). Catalysed by nucleoside-diphosphate kinase: ETAF_2545.
- dAMP <=> dADP. ATP + dAMP <=> ADP + dADP (R01547, EC 2.7.4.3). Catalysed by adenylate kinase: ETAF_0955.
- dAMP => Deoxyadenosine. dAMP + H2O <=> Deoxyadenosine + Orthophosphate (R02088, EC 3.1.3.5, 3.1.3.89). Catalysed by 5'-nucleotidase: nagD; 5'/3'-nucleotidase: surE; 5'-deoxynucleotidase: yfbR; 5'-nucleotidase / UDP-sugar diphosphatase: UDP-sugar hydrolase.
- Deoxyadenosine => Deoxyinosine. Deoxyadenosine + H2O <=> Deoxyinosine + Ammonia (R02556, EC 3.5.4.4). Catalysed by adenosine deaminase: ETAF_1542.
- Deoxyadenosine <=> Adenine. Deoxyadenosine + Orthophosphate <=> Adenine + 2-Deoxy-D-ribose 1-phosphate (R02557, EC 2.4.2.1). Catalysed by purine-nucleoside phosphorylase: ETAF_2519; purine-nucleoside phosphorylase: ETAF_0440.

[Modules complete in this genome]
- Adenine ribonucleotide biosynthesis, IMP => ADP,ATP (M00049)
- Guanine ribonucleotide biosynthesis, IMP => GDP,GTP (M00050)
- Pyrimidine ribonucleotide biosynthesis, UMP => UDP/UTP,CDP/CTP (M00052)
- Deoxyribonucleotide biosynthesis, ADP/GDP/CDP/UDP => dATP/dGTP/dCTP/dUTP (M00053)
- Pyrimidine deoxyribonucleotide biosynthesis, UDP => dTTP (M00938)
- Guanine ribonucleotide degradation, GMP => Urate (M00959)
- Adenine ribonucleotide degradation, AMP => Urate (M00958)
